LF82 (PaulineGHG/aucomana): chitin derivatives degradation
Organism: an organism or community that the file does not name
3 reactions and 5 genes.

1. glucosamine-6-phosphate deaminase (GLUCOSAMINE-6-P-DEAMIN-RXN)
   α-D-glucosamine 6-phosphate + H2O ⇌ β-D-fructofuranose 6-phosphate + ammonium  (cytosol)
   Genes: (LF82_1440) or (LF82_3382)

2. N-acetyl-D-glucosamine kinase (N-ACETYLGLUCOSAMINE-KINASE-RXN)
   N-Acetyl-D-glucosamine + ATP → N-acetyl-D-glucosamine 6-phosphate + H+ + ADP  (cytosol)
   Genes: LF82_1444

3. N-acetylglucosamine-6-phosphate deacetylase (NAG6PDEACET-RXN)
   N-acetyl-D-glucosamine 6-phosphate + H2O → D-glucosamine 6-phosphate + acetate  (cytosol)
   Genes: (LF82_1439) or (LF82_515)

Genes: LF82_1440, LF82_3382, LF82_1444, LF82_1439, LF82_515